KBase model GCF_000454045.1: Reactions with no subsystem (part 1 of 2)
Organism: Rhodococcus erythropolis CCM2595
206 reactions and 303 genes.

1. FACOAL160(ISO), EC 6.2.1.3
   ATP + CoA + fa6 => PPi + AMP + fa6coa  (cytosol)
   Genes: O5Y_RS07370 and O5Y_RS18430 and O5Y_RS23060 and O5Y_RS18585 and O5Y_RS26430 and O5Y_RS04175 and O5Y_RS10650 and O5Y_RS26980 and O5Y_RS20130 and O5Y_RS23940 and O5Y_RS26535 and O5Y_RS02190 and O5Y_RS19395 and O5Y_RS24440 and O5Y_RS23105 and O5Y_RS04375 and O5Y_RS04255 and O5Y_RS20905 and O5Y_RS27720 and O5Y_RS26025 and O5Y_RS23935 and O5Y_RS08640 and O5Y_RS21860 and O5Y_RS19345 and O5Y_RS24405 and O5Y_RS19000 and O5Y_RS03000 and O5Y_RS20950 and O5Y_RS00440 and O5Y_RS23125 and O5Y_RS06025 and O5Y_RS24215 and O5Y_RS06455 and O5Y_RS25165 and O5Y_RS26555 and O5Y_RS01825 and O5Y_RS21955 and O5Y_RS03130 and O5Y_RS24290 and O5Y_RS15450 and O5Y_RS12290 and O5Y_RS24485 and O5Y_RS23020 and O5Y_RS16335 and O5Y_RS03940 and O5Y_RS26000 and O5Y_RS00630 and O5Y_RS23170

2. isohexadecanoyl-1-acylglycerol-3-phosphate O-acyltransferase, EC 2.3.1.51
   fa6coa + 1-isohexadecanoyl-sn-glycerol 3-phosphate => CoA + H+ + 1,2-diisohexadecanoyl-sn-glycerol 3-phosphate  (cytosol)
   Genes: O5Y_RS01020 and O5Y_RS01015 and O5Y_RS11045 and O5Y_RS07690 and O5Y_RS06540 and O5Y_RS16305

3. isohexadecanoyl-phosphatidate cytidylyltransferase, EC 2.7.7.41
   CTP + 1,2-diisohexadecanoyl-sn-glycerol 3-phosphate <=> PPi + H+ + CDP-1,2-diisohexadecanoylglycerol  (cytosol)
   Genes: O5Y_RS11555

4. isohexadecanoyl-CDPdiacylglycerol-serine O-phosphatidyltransferase, EC 2.7.8.8
   L-Serine + CDP-1,2-diisohexadecanoylglycerol => CMP + 2 H+ + Diisohexadecanoylphosphatidylserine  (cytosol)
   Genes: O5Y_RS07120

5. isohexadecanoyl-phosphatidylserine decarboxylase, EC 4.1.1.65
   2 H+ + Diisohexadecanoylphosphatidylserine <=> CO2 + Diisohexadecanoylphosphatidylethanolamine  (cytosol)
   Genes: O5Y_RS07125

6. isohexadecanoyl-CDPdiacylglycerol:sn-glycerol-3-phosphate 3-phosphatidyltransferase, EC 2.7.8.5
   Glycerol-3-phosphate + CDP-1,2-diisohexadecanoylglycerol <=> CMP + Diisohexadecanoylphosphatidylglycerophosphate  (cytosol)
   Genes: O5Y_RS12475 and O5Y_RS13135 and O5Y_RS14770

7. isohexadecanoyl-glycerol-3-phosphate O-acyltransferase, EC 2.3.1.15
   Glycerol-3-phosphate + fa6coa => CoA + 1-isohexadecanoyl-sn-glycerol 3-phosphate  (cytosol)
   Genes: O5Y_RS07695

8. 14-methyl-pentadecanoyl-ACP:[acyl-carrier-protein] transferase, EC 2.3.1.0
   CoA + 2 H+ + 14-methyl-pentadecanoyl-ACP <=> fa6coa + ACP  (cytosol)
   Genes: O5Y_RS16780 and O5Y_RS01845

9. [Acyl-carrier-protein] acetyltransferase
   CoA + Myristoyl-ACP <=> Myristoyl-CoA + ACP  (cytosol)
   Genes: O5Y_RS16780 and O5Y_RS01845

10. myristoyl-glycerol-3-phosphate O-acyltransferase, EC 2.3.1.15
   Glycerol-3-phosphate + Myristoyl-CoA => CoA + 1-tetradecanoyl-sn-glycerol 3-phosphate  (cytosol)
   Genes: O5Y_RS07695

11. myristoyl-1-acylglycerol-3-phosphate O-acyltransferase, EC 2.3.1.51
   H+ + Myristoyl-CoA + 1-tetradecanoyl-sn-glycerol 3-phosphate => CoA + 1,2-ditetradecanoyl-sn-glycerol 3-phosphate  (cytosol)
   Genes: O5Y_RS01020 and O5Y_RS01015 and O5Y_RS11045 and O5Y_RS07690 and O5Y_RS06540 and O5Y_RS16305

12. stearyl-ACP:[acyl-carrier-protein] transferase, EC 2.3.1.3
   CoA + H+ + Octodecanoyl-ACP <=> strcoa + ACP  (cytosol)
   Genes: O5Y_RS16780 and O5Y_RS01845

13. stearoyl-1-acylglycerol-3-phosphate O-acyltransferase, EC 2.3.1.51
   H+ + strcoa + 1-octadecanoyl-sn-glycerol 3-phosphate => CoA + 1,2-dioctadecanoyl-sn-glycerol 3-phosphate  (cytosol)
   Genes: O5Y_RS01020 and O5Y_RS01015 and O5Y_RS11045 and O5Y_RS07690 and O5Y_RS06540 and O5Y_RS16305

14. 13-methyl-tetra-decanoyl-ACP:[acyl-carrier-protein] transferase, EC 2.3.1.0
   CoA + 2 H+ + 13-methyl-tetra-decanoyl-ACP <=> fa3coa + ACP  (cytosol)
   Genes: O5Y_RS16780 and O5Y_RS01845

15. isopentadecanoyl-glycerol-3-phosphate O-acyltransferase, EC 2.3.1.15
   Glycerol-3-phosphate + fa3coa => CoA + 1-isopentadecanoyl-sn-glycerol 3-phosphate  (cytosol)
   Genes: O5Y_RS07695

16. isopentadecanoyl-1-acylglycerol-3-phosphate O-acyltransferase, EC 2.3.1.51
   fa3coa + 1-isopentadecanoyl-sn-glycerol 3-phosphate => CoA + H+ + 1,2-diisopentadecanoyl-sn-glycerol 3-phosphate  (cytosol)
   Genes: O5Y_RS01020 and O5Y_RS01015 and O5Y_RS11045 and O5Y_RS07690 and O5Y_RS06540 and O5Y_RS16305

17. isopentadecanoyl-phosphatidate cytidylyltransferase, EC 2.7.7.41
   CTP + 1,2-diisopentadecanoyl-sn-glycerol 3-phosphate <=> PPi + H+ + CDP-1,2-diisopentadecanoylglycerol  (cytosol)
   Genes: O5Y_RS11555

18. isopentadecanoyl-CDPdiacylglycerol:sn-glycerol-3-phosphate 3-phosphatidyltransferase, EC 2.7.8.5
   Glycerol-3-phosphate + CDP-1,2-diisopentadecanoylglycerol <=> CMP + Diisopentadecanoylphosphatidylglycerophosphate  (cytosol)
   Genes: O5Y_RS12475 and O5Y_RS13135 and O5Y_RS14770

19. isopentadecanoyl-CDPdiacylglycerol-serine O-phosphatidyltransferase, EC 2.7.8.8
   L-Serine + CDP-1,2-diisopentadecanoylglycerol => CMP + 2 H+ + Diisopentadecanoylphosphatidylserine  (cytosol)
   Genes: O5Y_RS07120

20. isopentadecanoyl-phosphatidylserine decarboxylase, EC 4.1.1.65
   2 H+ + Diisopentadecanoylphosphatidylserine <=> CO2 + Diisopentadecanoylphosphatidylethanolamine  (cytosol)
   Genes: O5Y_RS07125

21. 2-methylbutanoyl-CoA:[acyl-carrier-protein] transferase, EC 2.3.1.0
   2-Methylbutyryl-CoA + ACP <=> CoA + H+ + 2-methylbutyryl-ACP  (cytosol)
   Genes: O5Y_RS16780 and O5Y_RS01845

22. 4-methyl-3-oxo-hexanoyl-ACP:malonyl-[acyl-carrier-protein] C-acyltransferase (decarboxylating), EC 2.3.1.0
   Malonyl-acyl-carrierprotein- + 2-methylbutyryl-ACP => CO2 + ACP + 4-methyl-3-oxo-hexanoyl-ACP  (cytosol)
   Genes: O5Y_RS16790 and O5Y_RS05130

23. 2-methylpropionyl-CoA:[acyl-carrier-protein] transferase, EC 2.3.1.0
   Isobutyryl-CoA + ACP <=> CoA + H+ + isobutyryl-ACP  (cytosol)
   Genes: O5Y_RS16780 and O5Y_RS01845

24. 2-methylpropionyl-ACP:malonyl-[acyl-carrier-protein] C-acyltransferase (decarboxylating), EC 2.3.1.0
   Malonyl-acyl-carrierprotein- + isobutyryl-ACP => CO2 + ACP + 4-methyl-3-oxo-pentanoyl-ACP  (cytosol)
   Genes: O5Y_RS16790 and O5Y_RS05130

25. 14-methyl-hexa-decanoyl-ACP:[acyl-carrier-protein] transferase, EC 2.3.1.0
   CoA + 2 H+ + 14-methyl-hexa-decanoyl-ACP <=> fa12coa + ACP  (cytosol)
   Genes: O5Y_RS16780 and O5Y_RS01845

26. anteisoheptadecanoyl-1-acylglycerol-3-phosphate O-acyltransferase, EC 2.3.1.51
   fa12coa + 1-anteisoheptadecanoyl-sn-glycerol 3-phosphate => CoA + H+ + 1,2-dianteisoheptadecanoyl-sn-glycerol 3-phosphate  (cytosol)
   Genes: O5Y_RS01020 and O5Y_RS01015 and O5Y_RS11045 and O5Y_RS07690 and O5Y_RS06540 and O5Y_RS16305

27. anteisoheptadecanoyl-phosphatidate cytidylyltransferase, EC 2.7.7.41
   CTP + 1,2-dianteisoheptadecanoyl-sn-glycerol 3-phosphate <=> PPi + H+ + CDP-1,2-dianteisoheptadecanoylglycerol  (cytosol)
   Genes: O5Y_RS11555

28. anteisoheptadecanoyl-CDPdiacylglycerol-serine O-phosphatidyltransferase, EC 2.7.8.8
   L-Serine + CDP-1,2-dianteisoheptadecanoylglycerol => CMP + 2 H+ + Dianteisoheptadecanoylphosphatidylserine  (cytosol)
   Genes: O5Y_RS07120

29. anteisoheptadecanoyl-phosphatidylserine decarboxylase, EC 4.1.1.65
   2 H+ + Dianteisoheptadecanoylphosphatidylserine <=> CO2 + Dianteisoheptadecanoylphosphatidylethanolamine  (cytosol)
   Genes: O5Y_RS07125

30. GramNegativeBiomass auto biomass
   35.5403 H2O + 40.1102 ATP + 0.00309647 NAD + 0.00309647 NADP + 0.00309647 CoA + 0.00309647 FAD + 0.00309647 Pyridoxal phosphate + 0.00309647 S-Adenosyl-L-methionine + 0.219088 L-Glutamate + 0.00309647 Heme + 0.00309647 Mn2+ + 0.50987 Glycine + 0.00309647 Zn2+ + 0.427934 L-Alanine + 0.135407 GTP + 0.285438 L-Lysine + 0.200831 L-Aspartate + 0.00309647 GSH + 0.00309647 Sulfate + 0.246697 L-Arginine + 0.0841036 CTP + 0.219088 L-Glutamine + 0.179456 L-Serine + 0.00309647 TPP + 0.00309647 Cu2+ + 0.127801 L-Methionine + 0.0908319 UTP + 0.00309647 Ca2+ + 0.0472019 L-Tryptophan + 0.154519 L-Phenylalanine + 0.120677 L-Tyrosine + 0.0761465 L-Cysteine + 0.00309647 Tetrahydrofolate + 0.00309647 Cl- + 0.375389 L-Leucine + 0.012014 dATP + 0.00309647 Putrescine + 0.0792636 L-Histidine + 0.184355 L-Proline + 0.200831 L-Asparagine + 0.00309647 Co2+ + 0.352233 L-Valine + 0.211073 L-Threonine + 0.00309647 Calomide + 0.00309647 10-Formyltetrahydrofolate + 0.00309647 K+ + 0.00309647 Riboflavin + 0.0200233 dGTP + 0.00309647 Mg + 0.00309647 Spermidine + 0.241799 L-Isoleucine + 0.00309647 5-Methyltetrahydrofolate + 0.0200233 dCTP + 0.012014 TTP + 0.00309647 Siroheme + 0.0250106 Bactoprenyl diphosphate + 0.00309647 Fe2+ + 0.00309647 fe3 + 0.00309647 ACP + 0.00309647 2-Demethylmenaquinone 8 + 0.0250106 core oligosaccharide lipid A + 0.00309647 Menaquinone 8 + 0.010648 phosphatidylethanolamine dioctadecanoyl + 0.010648 Phosphatidylglycerol dioctadecanoyl + 0.00309647 Ubiquinone-8 + 0.0250106 Peptidoglycan polymer (n subunits) + 0.010648 Diisoheptadecanoylphosphatidylethanolamine + 0.010648 Dianteisoheptadecanoylphosphatidylethanolamine + 0.010648 Diisoheptadecanoylphosphatidylglycerol + 0.010648 Dianteisoheptadecanoylphosphatidylglycerol + 0.010648 Stearoylcardiolipin (B. subtilis) + 0.010648 Isoheptadecanoylcardiolipin (B. subtilis) + 0.010648 Anteisoheptadecanoylcardiolipin (B. subtilis) + Protein biosynthesis + DNA replication + RNA transcription => 40 ADP + 39.9969 Phosphate + 0.484592 PPi + 40 H+ + 0.00309647 Dimethylbenzimidazole + 0.00309647 Cobinamide + Biomass + 0.00309647 apo-ACP + 0.0250106 Peptidoglycan polymer (n-1 subunits)  (cytosol)

31. Peptidoglycan subunit synthesis
   Undecaprenyl-diphospho-N-acetylmuramoyl--N-acetylglucosamine-L-ala-D-glu-meso-2-6-diaminopimeloyl-D-ala-D-ala + Peptidoglycan polymer (n-1 subunits) <=> Bactoprenyl diphosphate + Peptidoglycan polymer (n subunits)  (cytosol)
   Genes: O5Y_RS28245 and O5Y_RS02220 and O5Y_RS27905

32. anteisoheptadecanoyl-CDPdiacylglycerol:sn-glycerol-3-phosphate 3-phosphatidyltransferase, EC 2.7.8.5
   Glycerol-3-phosphate + CDP-1,2-dianteisoheptadecanoylglycerol <=> CMP + Dianteisoheptadecanoylphosphatidylglycerophosphate  (cytosol)
   Genes: O5Y_RS12475 and O5Y_RS13135 and O5Y_RS14770

33. anteisoheptadecanoyl-Phosphatidylglycerophosphate phosphohydrolase, EC 3.1.3.27
   H2O + Dianteisoheptadecanoylphosphatidylglycerophosphate => Phosphate + H+ + Dianteisoheptadecanoylphosphatidylglycerol  (cytosol)

34. anteisoheptadecanoyl-cardiolipin synthase
   2 Dianteisoheptadecanoylphosphatidylglycerol => Glycerol + Anteisoheptadecanoylcardiolipin (B. subtilis)  (cytosol)

35. anteisoheptadecanoyl-glycerol-3-phosphate O-acyltransferase, EC 2.3.1.15
   Glycerol-3-phosphate + fa12coa => CoA + 1-anteisoheptadecanoyl-sn-glycerol 3-phosphate  (cytosol)
   Genes: O5Y_RS07695

36. 12-methyl-tetra-decanoyl-ACP:[acyl-carrier-protein] transferase, EC 2.3.1.0
   CoA + 2 H+ + 12-methyl-tetra-decanoyl-ACP <=> fa4coa + ACP  (cytosol)
   Genes: O5Y_RS16780 and O5Y_RS01845

37. anteisopentadecanoyl-glycerol-3-phosphate O-acyltransferase, EC 2.3.1.15
   Glycerol-3-phosphate + fa4coa => CoA + 1-anteisopentadecanoyl-sn-glycerol 3-phosphate  (cytosol)
   Genes: O5Y_RS07695

38. anteisopentadecanoyl-1-acylglycerol-3-phosphate O-acyltransferase, EC 2.3.1.51
   fa4coa + 1-anteisopentadecanoyl-sn-glycerol 3-phosphate => CoA + H+ + 1,2-dianteisopentadecanoyl-sn-glycerol 3-phosphate  (cytosol)
   Genes: O5Y_RS01020 and O5Y_RS01015 and O5Y_RS11045 and O5Y_RS07690 and O5Y_RS06540 and O5Y_RS16305

39. anteisopentadecanoyl-phosphatidate cytidylyltransferase, EC 2.7.7.41
   CTP + 1,2-dianteisopentadecanoyl-sn-glycerol 3-phosphate <=> PPi + H+ + CDP-1,2-dianteisopentadecanoylglycerol  (cytosol)
   Genes: O5Y_RS11555

40. anteisopentadecanoyl-CDPdiacylglycerol-serine O-phosphatidyltransferase, EC 2.7.8.8
   L-Serine + CDP-1,2-dianteisopentadecanoylglycerol => CMP + 2 H+ + Dianteisopentadecanoylphosphatidylserine  (cytosol)
   Genes: O5Y_RS07120

41. anteisopentadecanoyl-phosphatidylserine decarboxylase, EC 4.1.1.65
   2 H+ + Dianteisopentadecanoylphosphatidylserine <=> CO2 + Dianteisopentadecanoylphosphatidylethanolamine  (cytosol)
   Genes: O5Y_RS07125

42. anteisopentadecanoyl-CDPdiacylglycerol:sn-glycerol-3-phosphate 3-phosphatidyltransferase, EC 2.7.8.5
   Glycerol-3-phosphate + CDP-1,2-dianteisopentadecanoylglycerol <=> CMP + Dianteisopentadecanoylphosphatidylglycerophosphate  (cytosol)
   Genes: O5Y_RS12475 and O5Y_RS13135 and O5Y_RS14770

43. 12-methyl-tridecanoyl-ACP:[acyl-carrier-protein] transferase, EC 2.3.1.0
   CoA + 2 H+ + 12-methyl-tridecanoyl-ACP <=> fa1coa + ACP  (cytosol)
   Genes: O5Y_RS16780 and O5Y_RS01845

44. isotetradecanoyl-1-acylglycerol-3-phosphate O-acyltransferase, EC 2.3.1.51
   fa1coa + 1-isotetradecanoyl-sn-glycerol 3-phosphate => CoA + H+ + 1,2-diisotetradecanoyl-sn-glycerol 3-phosphate  (cytosol)
   Genes: O5Y_RS01020 and O5Y_RS01015 and O5Y_RS11045 and O5Y_RS07690 and O5Y_RS06540 and O5Y_RS16305

45. isotetradecanoyl-phosphatidate cytidylyltransferase, EC 2.7.7.41
   CTP + 1,2-diisotetradecanoyl-sn-glycerol 3-phosphate <=> PPi + H+ + CDP-1,2-diisotetradecanoylglycerol  (cytosol)
   Genes: O5Y_RS11555

46. isotetradecanoyl-CDPdiacylglycerol-serine O-phosphatidyltransferase, EC 2.7.8.8
   L-Serine + CDP-1,2-diisotetradecanoylglycerol => CMP + 2 H+ + Diisotetradecanoylphosphatidylserine  (cytosol)
   Genes: O5Y_RS07120

47. isotetradecanoyl-phosphatidylserine decarboxylase, EC 4.1.1.65
   2 H+ + Diisotetradecanoylphosphatidylserine <=> CO2 + Diisotetradecanoylphosphatidylethanolamine  (cytosol)
   Genes: O5Y_RS07125

48. isotetradecanoyl-CDPdiacylglycerol:sn-glycerol-3-phosphate 3-phosphatidyltransferase, EC 2.7.8.5
   Glycerol-3-phosphate + CDP-1,2-diisotetradecanoylglycerol <=> CMP + Diisotetradecanoylphosphatidylglycerophosphate  (cytosol)
   Genes: O5Y_RS12475 and O5Y_RS13135 and O5Y_RS14770

49. isotetradecanoyl-glycerol-3-phosphate O-acyltransferase, EC 2.3.1.15
   Glycerol-3-phosphate + fa1coa => CoA + 1-isotetradecanoyl-sn-glycerol 3-phosphate  (cytosol)
   Genes: O5Y_RS07695

50. 15-methyl-hexa-decanoyl-ACP:[acyl-carrier-protein] transferase, EC 2.3.1.0
   CoA + 2 H+ + 15-methyl-hexa-decanoyl-ACP <=> fa11coa + ACP  (cytosol)
   Genes: O5Y_RS16780 and O5Y_RS01845

51. isoheptadecanoyl-glycerol-3-phosphate O-acyltransferase, EC 2.3.1.15
   Glycerol-3-phosphate + fa11coa => CoA + 1-isoheptadecanoyl-sn-glycerol 3-phosphate  (cytosol)
   Genes: O5Y_RS07695

52. isoheptadecanoyl-1-acylglycerol-3-phosphate O-acyltransferase, EC 2.3.1.51
   fa11coa + 1-isoheptadecanoyl-sn-glycerol 3-phosphate => CoA + H+ + 1,2-diisoheptadecanoyl-sn-glycerol 3-phosphate  (cytosol)
   Genes: O5Y_RS01020 and O5Y_RS01015 and O5Y_RS11045 and O5Y_RS07690 and O5Y_RS06540 and O5Y_RS16305

53. isoheptadecanoyl-phosphatidate cytidylyltransferase, EC 2.7.7.41
   CTP + 1,2-diisoheptadecanoyl-sn-glycerol 3-phosphate <=> PPi + H+ + CDP-1,2-diisoheptadecanoylglycerol  (cytosol)
   Genes: O5Y_RS11555

54. isoheptadecanoyl-CDPdiacylglycerol-serine O-phosphatidyltransferase, EC 2.7.8.8
   L-Serine + CDP-1,2-diisoheptadecanoylglycerol => CMP + 2 H+ + Diisoheptadecanoylphosphatidylserine  (cytosol)
   Genes: O5Y_RS07120

55. isoheptadecanoyl-phosphatidylserine decarboxylase, EC 4.1.1.65
   2 H+ + Diisoheptadecanoylphosphatidylserine <=> CO2 + Diisoheptadecanoylphosphatidylethanolamine  (cytosol)
   Genes: O5Y_RS07125

56. isoheptadecanoyl-CDPdiacylglycerol:sn-glycerol-3-phosphate 3-phosphatidyltransferase, EC 2.7.8.5
   Glycerol-3-phosphate + CDP-1,2-diisoheptadecanoylglycerol <=> CMP + Diisoheptadecanoylphosphatidylglycerophosphate  (cytosol)
   Genes: O5Y_RS12475 and O5Y_RS13135 and O5Y_RS14770

57. isoheptadecanoyl-Phosphatidylglycerophosphate phosphohydrolase, EC 3.1.3.27
   H2O + Diisoheptadecanoylphosphatidylglycerophosphate => Phosphate + H+ + Diisoheptadecanoylphosphatidylglycerol  (cytosol)

58. isoheptadecanoyl-cardiolipin synthase
   2 Diisoheptadecanoylphosphatidylglycerol => Glycerol + Isoheptadecanoylcardiolipin (B. subtilis)  (cytosol)

59. 3-methylbutanoyl-CoA:[acyl-carrier-protein] transferase, EC 2.3.1.0
   Isovaleryl-CoA + ACP <=> CoA + H+ + isovaleryl-ACP  (cytosol)
   Genes: O5Y_RS16780 and O5Y_RS01845

60. 3-methylbutanoyl-ACP:malonyl-[acyl-carrier-protein] C-acyltransferase (decarboxylating), EC 2.3.1.0
   Malonyl-acyl-carrierprotein- + isovaleryl-ACP => CO2 + ACP + 5-methyl-3-oxo-hexanoyl-ACP  (cytosol)
   Genes: O5Y_RS16790 and O5Y_RS05130

61. 5-methyl-3-oxo-hexanoyl-ACP:NADP+ oxidoreductase, EC 1.1.1.0
   NADPH + H+ + 5-methyl-3-oxo-hexanoyl-ACP <=> NADP + 5-methyl-3-hydroxy-hexanoyl-ACP  (cytosol)
   Genes: O5Y_RS15500 and O5Y_RS05345 and O5Y_RS15950 and O5Y_RS03480 and O5Y_RS13985 and O5Y_RS24820 and O5Y_RS23145 and O5Y_RS01955 and O5Y_RS25960 and O5Y_RS24080 and O5Y_RS00310 and O5Y_RS26990 and O5Y_RS22765 and O5Y_RS05050 and O5Y_RS07825 and O5Y_RS20975 and O5Y_RS19860 and O5Y_RS13940 and O5Y_RS08565 and O5Y_RS23135 and O5Y_RS17025 and O5Y_RS21385 and O5Y_RS13790 and O5Y_RS24300 and O5Y_RS23315 and O5Y_RS24965 and O5Y_RS06360 and O5Y_RS22375 and O5Y_RS23310 and O5Y_RS23980 and O5Y_RS13815 and O5Y_RS03950 and O5Y_RS24475

62. 5-methyl-3-hydroxy-hexanoyl-ACP hydro-lyase, EC 4.2.1.0
   5-methyl-3-hydroxy-hexanoyl-ACP => H2O + 5-methyl-trans-hex-2-enoyl-ACP  (cytosol)

63. 5-methyl-trans-hex-2-enoyl-ACP:NAD+ oxidoreductase (A-specific), EC 1.3.1.0
   NADH + H+ + 5-methyl-trans-hex-2-enoyl-ACP => NAD + 5-methyl-hexanoyl-ACP  (cytosol)
   Genes: O5Y_RS13990

64. 5-methyl-hexanoyl-ACP:malonyl-[acyl-carrier-protein] C-acyltransferase (decarboxylating), EC 2.3.1.0
   Malonyl-acyl-carrierprotein- + 5-methyl-hexanoyl-ACP => CO2 + ACP + 7-methyl-3-oxo-octanoyl-ACP  (cytosol)
   Genes: O5Y_RS16790 and O5Y_RS05130

65. 7-methyl-3-oxo-octanoyl-ACP:NADP+ oxidoreductase, EC 1.1.1.0
   NADPH + H+ + 7-methyl-3-oxo-octanoyl-ACP <=> NADP + 7-methyl-3-hydroxy-octanoyl-ACP  (cytosol)
   Genes: O5Y_RS15500 and O5Y_RS05345 and O5Y_RS15950 and O5Y_RS03480 and O5Y_RS13985 and O5Y_RS24820 and O5Y_RS23145 and O5Y_RS01955 and O5Y_RS25960 and O5Y_RS24080 and O5Y_RS00310 and O5Y_RS26990 and O5Y_RS22765 and O5Y_RS07825 and O5Y_RS05050 and O5Y_RS20975 and O5Y_RS19860 and O5Y_RS13940 and O5Y_RS08565 and O5Y_RS23135 and O5Y_RS17025 and O5Y_RS21385 and O5Y_RS13790 and O5Y_RS24300 and O5Y_RS23315 and O5Y_RS24965 and O5Y_RS06360 and O5Y_RS22375 and O5Y_RS23310 and O5Y_RS23980 and O5Y_RS13815 and O5Y_RS03950 and O5Y_RS24475

66. 7-methyl-3-hydroxy-octanoyl-ACP hydro-lyase, EC 4.2.1.0
   7-methyl-3-hydroxy-octanoyl-ACP => H2O + 7-methyl-trans-oct-2-enoyl-ACP  (cytosol)

67. 7-methyl-trans-oct-2-enoyl-ACP:NAD+ oxidoreductase (A-specific), EC 1.3.1.0
   NADH + H+ + 7-methyl-trans-oct-2-enoyl-ACP => NAD + 7-methyl-octanoyl-ACP  (cytosol)
   Genes: O5Y_RS13990

68. 7-methyl-octanoyl-ACP:malonyl-[acyl-carrier-protein] C-acyltransferase (decarboxylating), EC 2.3.1.0
   Malonyl-acyl-carrierprotein- + 7-methyl-octanoyl-ACP => CO2 + ACP + 9-methyl-3-oxo-decanoyl-ACP  (cytosol)
   Genes: O5Y_RS16790 and O5Y_RS05130

69. 9-methyl-3-oxo-decanoyl-ACP:NADP+ oxidoreductase, EC 1.1.1.0
   NADPH + H+ + 9-methyl-3-oxo-decanoyl-ACP <=> NADP + 9-methyl-3-hydroxy-decanoyl-ACP  (cytosol)
   Genes: O5Y_RS15500 and O5Y_RS05345 and O5Y_RS15950 and O5Y_RS03480 and O5Y_RS13985 and O5Y_RS24820 and O5Y_RS23145 and O5Y_RS01955 and O5Y_RS25960 and O5Y_RS24080 and O5Y_RS00310 and O5Y_RS26990 and O5Y_RS22765 and O5Y_RS05050 and O5Y_RS07825 and O5Y_RS20975 and O5Y_RS19860 and O5Y_RS13940 and O5Y_RS08565 and O5Y_RS23135 and O5Y_RS17025 and O5Y_RS21385 and O5Y_RS13790 and O5Y_RS24300 and O5Y_RS23315 and O5Y_RS06360 and O5Y_RS24965 and O5Y_RS23310 and O5Y_RS22375 and O5Y_RS23980 and O5Y_RS13815 and O5Y_RS03950 and O5Y_RS24475

70. 9-methyl-3-hydroxy-decanoyl-ACP hydro-lyase, EC 4.2.1.0
   9-methyl-3-hydroxy-decanoyl-ACP => H2O + 9-methyl-trans-dec-2-enoyl-ACP  (cytosol)

71. 9-methyl-trans-dec-2-enoyl-ACP:NAD+ oxidoreductase (A-specific), EC 1.3.1.0
   NADH + H+ + 9-methyl-trans-dec-2-enoyl-ACP => NAD + 9-methyl-decanoyl-ACP  (cytosol)
   Genes: O5Y_RS13990

72. 9-methyl-decanoyl-ACP:malonyl-[acyl-carrier-protein] C-acyltransferase (decarboxylating), EC 2.3.1.0
   Malonyl-acyl-carrierprotein- + 9-methyl-decanoyl-ACP => CO2 + ACP + 11-methyl-3-oxo-dodecanoyl-ACP  (cytosol)
   Genes: O5Y_RS16790 and O5Y_RS05130

73. 11-methyl-3-oxo-dodecanoyl-ACP:NADP+ oxidoreductase, EC 1.1.1.0
   NADPH + H+ + 11-methyl-3-oxo-dodecanoyl-ACP <=> NADP + 11-methyl-3-hydroxy-dodecanoyl-ACP  (cytosol)
   Genes: O5Y_RS15500 and O5Y_RS05345 and O5Y_RS15950 and O5Y_RS03480 and O5Y_RS13985 and O5Y_RS24820 and O5Y_RS23145 and O5Y_RS01955 and O5Y_RS25960 and O5Y_RS00310 and O5Y_RS24080 and O5Y_RS26990 and O5Y_RS22765 and O5Y_RS05050 and O5Y_RS07825 and O5Y_RS20975 and O5Y_RS19860 and O5Y_RS13940 and O5Y_RS08565 and O5Y_RS23135 and O5Y_RS17025 and O5Y_RS21385 and O5Y_RS13790 and O5Y_RS24300 and O5Y_RS23315 and O5Y_RS24965 and O5Y_RS06360 and O5Y_RS22375 and O5Y_RS23310 and O5Y_RS23980 and O5Y_RS13815 and O5Y_RS03950 and O5Y_RS24475

74. 11-methyl-3-hydroxy-dodecanoyl-ACP hydro-lyase, EC 4.2.1.0
   11-methyl-3-hydroxy-dodecanoyl-ACP => H2O + 11-methyl-trans-dodec-2-enoyl-ACP  (cytosol)

75. 11-methyl-trans-dodec-2-enoyl-ACP:NAD+ oxidoreductase (A-specific), EC 1.3.1.0
   NADH + H+ + 11-methyl-trans-dodec-2-enoyl-ACP => NAD + 11-methyl-dodecanoyl-ACP  (cytosol)
   Genes: O5Y_RS13990

76. 11-methyl-dodecanoyl-ACP:malonyl-[acyl-carrier-protein] C-acyltransferase (decarboxylating), EC 2.3.1.0
   Malonyl-acyl-carrierprotein- + 11-methyl-dodecanoyl-ACP => CO2 + ACP + 13-methyl-3-oxo-tetra-decanoyl-ACP  (cytosol)
   Genes: O5Y_RS16790 and O5Y_RS05130

77. 13-methyl-3-oxo-tetra-decanoyl-ACP:NADP+ oxidoreductase, EC 1.1.1.0
   NADPH + H+ + 13-methyl-3-oxo-tetra-decanoyl-ACP <=> NADP + 13-methyl-3-hydroxy-tetra-decanoyl-ACP  (cytosol)
   Genes: O5Y_RS15500 and O5Y_RS05345 and O5Y_RS15950 and O5Y_RS03480 and O5Y_RS13985 and O5Y_RS24820 and O5Y_RS23145 and O5Y_RS01955 and O5Y_RS25960 and O5Y_RS24080 and O5Y_RS00310 and O5Y_RS26990 and O5Y_RS22765 and O5Y_RS07825 and O5Y_RS05050 and O5Y_RS20975 and O5Y_RS19860 and O5Y_RS13940 and O5Y_RS08565 and O5Y_RS23135 and O5Y_RS17025 and O5Y_RS21385 and O5Y_RS13790 and O5Y_RS24300 and O5Y_RS23315 and O5Y_RS24965 and O5Y_RS06360 and O5Y_RS23310 and O5Y_RS22375 and O5Y_RS23980 and O5Y_RS13815 and O5Y_RS03950 and O5Y_RS24475

78. 13-methyl-3-hydroxy-tetra-decanoyl-ACP hydro-lyase, EC 4.2.1.0
   13-methyl-3-hydroxy-tetra-decanoyl-ACP => H2O + 13-methyl-trans-tetra-dec-2-enoyl-ACP  (cytosol)

79. 13-methyl-trans-tetra-dec-2-enoyl-ACP:NAD+ oxidoreductase (A-specific), EC 1.3.1.0
   NADH + H+ + 13-methyl-trans-tetra-dec-2-enoyl-ACP => NAD + 13-methyl-tetra-decanoyl-ACP  (cytosol)
   Genes: O5Y_RS13990

80. 13-methyl-tetra-decanoyl-ACP:malonyl-[acyl-carrier-protein] C-acyltransferase (decarboxylating), EC 2.3.1.0
   Malonyl-acyl-carrierprotein- + 13-methyl-tetra-decanoyl-ACP => CO2 + ACP + 15-methyl-3-oxo-hexa-decanoyl-ACP  (cytosol)
   Genes: O5Y_RS16790 and O5Y_RS05130

81. 15-methyl-3-oxo-hexa-decanoyl-ACP:NADP+ oxidoreductase, EC 1.1.1.0
   NADPH + H+ + 15-methyl-3-oxo-hexa-decanoyl-ACP <=> NADP + 15-methyl-3-hydroxy-hexa-decanoyl-ACP  (cytosol)
   Genes: O5Y_RS15500 and O5Y_RS05345 and O5Y_RS15950 and O5Y_RS03480 and O5Y_RS24820 and O5Y_RS13985 and O5Y_RS23145 and O5Y_RS01955 and O5Y_RS25960 and O5Y_RS24080 and O5Y_RS00310 and O5Y_RS26990 and O5Y_RS22765 and O5Y_RS05050 and O5Y_RS07825 and O5Y_RS20975 and O5Y_RS19860 and O5Y_RS13940 and O5Y_RS08565 and O5Y_RS23135 and O5Y_RS17025 and O5Y_RS21385 and O5Y_RS13790 and O5Y_RS24300 and O5Y_RS23315 and O5Y_RS24965 and O5Y_RS06360 and O5Y_RS22375 and O5Y_RS23310 and O5Y_RS23980 and O5Y_RS13815 and O5Y_RS03950 and O5Y_RS24475

82. 15-methyl-3-hydroxy-hexa-decanoyl-ACP hydro-lyase, EC 4.2.1.0
   15-methyl-3-hydroxy-hexa-decanoyl-ACP => H2O + 15-methyl-trans-hexa-dec-2-enoyl-ACP  (cytosol)

83. 15-methyl-trans-hexa-dec-2-enoyl-ACP:NAD+ oxidoreductase (A-specific), EC 1.3.1.0
   NADH + H+ + 15-methyl-trans-hexa-dec-2-enoyl-ACP => NAD + 15-methyl-hexa-decanoyl-ACP  (cytosol)
   Genes: O5Y_RS13990

84. 4-methyl-3-oxo-pentanoyl-ACP:NADP+ oxidoreductase, EC 1.1.1.0
   NADPH + H+ + 4-methyl-3-oxo-pentanoyl-ACP <=> NADP + 4-methyl-3-hydroxy-pentanoyl-ACP  (cytosol)
   Genes: O5Y_RS15500 and O5Y_RS05345 and O5Y_RS15950 and O5Y_RS03480 and O5Y_RS13985 and O5Y_RS24820 and O5Y_RS23145 and O5Y_RS01955 and O5Y_RS25960 and O5Y_RS00310 and O5Y_RS24080 and O5Y_RS26990 and O5Y_RS22765 and O5Y_RS07825 and O5Y_RS05050 and O5Y_RS20975 and O5Y_RS19860 and O5Y_RS13940 and O5Y_RS08565 and O5Y_RS23135 and O5Y_RS17025 and O5Y_RS21385 and O5Y_RS13790 and O5Y_RS24300 and O5Y_RS23315 and O5Y_RS06360 and O5Y_RS24965 and O5Y_RS22375 and O5Y_RS23310 and O5Y_RS23980 and O5Y_RS13815 and O5Y_RS03950 and O5Y_RS24475

85. 4-methyl-3-oxo-hexanoyl-ACP:NADP+ oxidoreductase, EC 1.1.1.0
   NADPH + H+ + 4-methyl-3-oxo-hexanoyl-ACP <=> NADP + 4-methyl-3-hydroxy-hexanoyl-ACP  (cytosol)
   Genes: O5Y_RS15500 and O5Y_RS05345 and O5Y_RS15950 and O5Y_RS03480 and O5Y_RS24820 and O5Y_RS13985 and O5Y_RS23145 and O5Y_RS01955 and O5Y_RS25960 and O5Y_RS00310 and O5Y_RS24080 and O5Y_RS26990 and O5Y_RS22765 and O5Y_RS05050 and O5Y_RS07825 and O5Y_RS20975 and O5Y_RS19860 and O5Y_RS13940 and O5Y_RS08565 and O5Y_RS23135 and O5Y_RS17025 and O5Y_RS21385 and O5Y_RS13790 and O5Y_RS24300 and O5Y_RS23315 and O5Y_RS06360 and O5Y_RS24965 and O5Y_RS23310 and O5Y_RS22375 and O5Y_RS23980 and O5Y_RS13815 and O5Y_RS03950 and O5Y_RS24475

86. 4-methyl-3-hydroxy-hexanoyl-ACP hydro-lyase, EC 4.2.1.0
   4-methyl-3-hydroxy-hexanoyl-ACP => H2O + 4-methyl-trans-hex-2-enoyl-ACP  (cytosol)

87. 4-methyl-trans-hex-2-enoyl-ACP:NAD+ oxidoreductase (A-specific), EC 1.3.1.0
   NADH + H+ + 4-methyl-trans-hex-2-enoyl-ACP => NAD + 4-methyl-hexanoyl-ACP  (cytosol)
   Genes: O5Y_RS13990

88. 4-methyl-hexanoyl-ACP:malonyl-[acyl-carrier-protein] C-acyltransferase (decarboxylating), EC 2.3.1.0
   Malonyl-acyl-carrierprotein- + 4-methyl-hexanoyl-ACP => CO2 + ACP + 6-methyl-3-oxo-octanoyl-ACP  (cytosol)
   Genes: O5Y_RS16790 and O5Y_RS05130

89. 6-methyl-3-oxo-octanoyl-ACP:NADP+ oxidoreductase, EC 1.1.1.0
   NADPH + H+ + 6-methyl-3-oxo-octanoyl-ACP <=> NADP + 6-methyl-3-hydroxy-octanoyl-ACP  (cytosol)
   Genes: O5Y_RS15500 and O5Y_RS05345 and O5Y_RS15950 and O5Y_RS03480 and O5Y_RS24820 and O5Y_RS13985 and O5Y_RS23145 and O5Y_RS01955 and O5Y_RS25960 and O5Y_RS24080 and O5Y_RS00310 and O5Y_RS26990 and O5Y_RS22765 and O5Y_RS07825 and O5Y_RS05050 and O5Y_RS20975 and O5Y_RS19860 and O5Y_RS13940 and O5Y_RS08565 and O5Y_RS23135 and O5Y_RS17025 and O5Y_RS21385 and O5Y_RS13790 and O5Y_RS24300 and O5Y_RS23315 and O5Y_RS06360 and O5Y_RS24965 and O5Y_RS23310 and O5Y_RS22375 and O5Y_RS23980 and O5Y_RS13815 and O5Y_RS03950 and O5Y_RS24475

90. 6-methyl-3-hydroxy-octanoyl-ACP hydro-lyase, EC 4.2.1.0
   6-methyl-3-hydroxy-octanoyl-ACP => H2O + 6-methyl-trans-oct-2-enoyl-ACP  (cytosol)

91. 6-methyl-trans-oct-2-enoyl-ACP:NAD+ oxidoreductase (A-specific), EC 1.3.1.0
   NADH + H+ + 6-methyl-trans-oct-2-enoyl-ACP => NAD + 6-methyl-octanoyl-ACP  (cytosol)
   Genes: O5Y_RS13990

92. 6-methyl-octanoyl-ACP:malonyl-[acyl-carrier-protein] C-acyltransferase (decarboxylating), EC 2.3.1.0
   Malonyl-acyl-carrierprotein- + 6-methyl-octanoyl-ACP => CO2 + ACP + 8-methyl-3-oxo-decanoyl-ACP  (cytosol)
   Genes: O5Y_RS16790 and O5Y_RS05130

93. 8-methyl-3-oxo-decanoyl-ACP:NADP+ oxidoreductase, EC 1.1.1.0
   NADPH + H+ + 8-methyl-3-oxo-decanoyl-ACP <=> NADP + 8-methyl-3-hydroxy-decanoyl-ACP  (cytosol)
   Genes: O5Y_RS15500 and O5Y_RS05345 and O5Y_RS15950 and O5Y_RS03480 and O5Y_RS24820 and O5Y_RS13985 and O5Y_RS23145 and O5Y_RS01955 and O5Y_RS25960 and O5Y_RS00310 and O5Y_RS24080 and O5Y_RS26990 and O5Y_RS22765 and O5Y_RS07825 and O5Y_RS05050 and O5Y_RS20975 and O5Y_RS19860 and O5Y_RS13940 and O5Y_RS08565 and O5Y_RS23135 and O5Y_RS17025 and O5Y_RS21385 and O5Y_RS13790 and O5Y_RS24300 and O5Y_RS23315 and O5Y_RS24965 and O5Y_RS06360 and O5Y_RS22375 and O5Y_RS23310 and O5Y_RS23980 and O5Y_RS13815 and O5Y_RS03950 and O5Y_RS24475

94. 8-methyl-3-hydroxy-decanoyl-ACP hydro-lyase, EC 4.2.1.0
   8-methyl-3-hydroxy-decanoyl-ACP => H2O + 8-methyl-trans-dec-2-enoyl-ACP  (cytosol)

95. 8-methyl-trans-dec-2-enoyl-ACP:NAD+ oxidoreductase (A-specific), EC 1.3.1.0
   NADH + H+ + 8-methyl-trans-dec-2-enoyl-ACP => NAD + 8-methyl-decanoyl-ACP  (cytosol)
   Genes: O5Y_RS13990

96. 8-methyl-decanoyl-ACP:malonyl-[acyl-carrier-protein] C-acyltransferase (decarboxylating), EC 2.3.1.0
   Malonyl-acyl-carrierprotein- + 8-methyl-decanoyl-ACP => CO2 + ACP + 10-methyl-3-oxo-dodecanoyl-ACP  (cytosol)
   Genes: O5Y_RS16790 and O5Y_RS05130

97. 10-methyl-3-oxo-dodecanoyl-ACP:NADP+ oxidoreductase, EC 1.1.1.0
   NADPH + H+ + 10-methyl-3-oxo-dodecanoyl-ACP <=> NADP + 10-methyl-3-hydroxy-dodecanoyl-ACP  (cytosol)
   Genes: O5Y_RS15500 and O5Y_RS05345 and O5Y_RS15950 and O5Y_RS03480 and O5Y_RS24820 and O5Y_RS13985 and O5Y_RS23145 and O5Y_RS01955 and O5Y_RS25960 and O5Y_RS00310 and O5Y_RS24080 and O5Y_RS26990 and O5Y_RS22765 and O5Y_RS05050 and O5Y_RS07825 and O5Y_RS20975 and O5Y_RS19860 and O5Y_RS13940 and O5Y_RS08565 and O5Y_RS23135 and O5Y_RS17025 and O5Y_RS21385 and O5Y_RS13790 and O5Y_RS24300 and O5Y_RS23315 and O5Y_RS06360 and O5Y_RS24965 and O5Y_RS22375 and O5Y_RS23310 and O5Y_RS23980 and O5Y_RS13815 and O5Y_RS03950 and O5Y_RS24475

98. 10-methyl-3-hydroxy-dodecanoyl-ACP hydro-lyase, EC 4.2.1.0
   10-methyl-3-hydroxy-dodecanoyl-ACP => H2O + 10-methyl-trans-dodec-2-enoyl-ACP  (cytosol)

99. 10-methyl-trans-dodec-2-enoyl-ACP:NAD+ oxidoreductase (A-specific), EC 1.3.1.0
   NADH + H+ + 10-methyl-trans-dodec-2-enoyl-ACP => NAD + 10-methyl-dodecanoyl-ACP  (cytosol)
   Genes: O5Y_RS13990

100. 10-methyl-dodecanoyl-ACP:malonyl-[acyl-carrier-protein] C-acyltransferase (decarboxylating), EC 2.3.1.0
   Malonyl-acyl-carrierprotein- + 10-methyl-dodecanoyl-ACP => CO2 + ACP + 12-methyl-3-oxo-tetra-decanoyl-ACP  (cytosol)
   Genes: O5Y_RS16790 and O5Y_RS05130

101. 12-methyl-3-oxo-tetra-decanoyl-ACP:NADP+ oxidoreductase, EC 1.1.1.0
   NADPH + H+ + 12-methyl-3-oxo-tetra-decanoyl-ACP <=> NADP + 12-methyl-3-hydroxy-tetra-decanoyl-ACP  (cytosol)
   Genes: O5Y_RS15500 and O5Y_RS05345 and O5Y_RS15950 and O5Y_RS03480 and O5Y_RS24820 and O5Y_RS13985 and O5Y_RS23145 and O5Y_RS01955 and O5Y_RS25960 and O5Y_RS24080 and O5Y_RS00310 and O5Y_RS26990 and O5Y_RS22765 and O5Y_RS05050 and O5Y_RS07825 and O5Y_RS20975 and O5Y_RS19860 and O5Y_RS13940 and O5Y_RS08565 and O5Y_RS23135 and O5Y_RS17025 and O5Y_RS21385 and O5Y_RS13790 and O5Y_RS24300 and O5Y_RS23315 and O5Y_RS06360 and O5Y_RS24965 and O5Y_RS22375 and O5Y_RS23310 and O5Y_RS23980 and O5Y_RS13815 and O5Y_RS03950 and O5Y_RS24475